Terpenoid backbone biosynthesis in Salmonella enterica subsp enterica serovar Typhimurium str STm1
Subsystem of AGORA2 Salmonella enterica subsp enterica serovar Typhimurium str STm1, a genome-scale metabolic model of Salmonella enterica subsp enterica serovar Typhimurium str STm1, version 2.01. It holds 19 reactions and 18 genes.

1. 1-deoxy-D-xylulose 5-phosphate synthase (DXPS), EC 4.1.3.37
   Glyceraldehyde 3-phosphate + H+ + Pyruvate => CO2 + 1-deoxy-D-xylulose 5-phosphate  (cytosol)
   Genes: 1218143.3.450.peg
   MetaNetX MNXR55306

2. 1-deoxy-D-xylulose reductoisomerase, reversible (DXPRIr), EC 1.1.1.267
   1-deoxy-D-xylulose 5-phosphate + H+ + NADPH <=> 2-C-methyl-D-erythritol 4-phosphate + NADP+  (cytosol)
   Genes: B571_RS43545 or WP_000811905.1
   MetaNetX MNXR1818

3. 2-C-methyl-D-erythritol 4-phosphate cytidylyltransferase (MEPCT), EC 2.7.7.60
   2-C-methyl-D-erythritol 4-phosphate + CTP + H+ => 4-(cytidine 5-diphospho)-2-C-methyl-D-erythritol + Diphosphate  (cytosol)
   Genes: B571_RS39905 or WP_000741650.1
   MetaNetX MNXR69431

4. 4-(cytidine 5-diphospho)-2-C-methyl-D-erythritol kinase (CDPMEK), EC 2.7.1.148
   4-(cytidine 5-diphospho)-2-C-methyl-D-erythritol + ATP => 2-phospho-4-(cytidine 5-diphospho)-2-C-methyl-D-erythritol + ADP + H+  (cytosol)
   Genes: B571_RS45030
   MetaNetX MNXR1102

5. 2-C-methyl-D-erythritol 2,4-cyclodiphosphate synthase (MECDPS), EC 4.6.1.12
   2-phospho-4-(cytidine 5-diphospho)-2-C-methyl-D-erythritol => 2-C-methyl-D-erythritol 2,4-cyclodiphosphate + CMP  (cytosol)
   Genes: WP_001219245.1 or B571_RS39910
   MetaNetX MNXR3474

6. 2C-methyl-D-erythritol 2,4 cyclodiphosphate dehydratase (MECDPDH2), EC 1.17.7.1
   2-C-methyl-D-erythritol 2,4-cyclodiphosphate + NADH => 1-hydroxy-2-methyl-2-(E)-butenyl 4-diphosphate + H2O + NAD+  (cytosol)
   Genes: B571_RS46740
   MetaNetX MNXR55700

7. 1-hydroxy-2-methyl-2-(E)-butenyl 4-diphosphate reductase (dmpp) (DMPPS), EC 1.17.1.2
   1-hydroxy-2-methyl-2-(E)-butenyl 4-diphosphate + H+ + NADH => Dimethylallyl diphosphate + H2O + NAD+  (cytosol)
   Genes: WP_001166422.1 or B571_RS41305
   MetaNetX MNXR68731

8. Dimethylallyl-diphosphate:aspulvinone-E dimethylallyltransferase (DMADPMAT)
   Aspulvinone E + 2 Dimethylallyl diphosphate <=> Aspulvinone H + 2 Diphosphate  (cytosol)
   Genes: B571_RS33855

9. 4-hydroxy-3-methylbut-2-enyl diphosphate reductase (NADP), reversible (DMPPS2r), EC 1.17.1.2
   1-hydroxy-2-methyl-2-(E)-butenyl 4-diphosphate + H+ + NADPH <=> Dimethylallyl diphosphate + H2O + NADP+  (cytosol)
   Genes: B571_RS41305 or WP_001166422.1
   MetaNetX MNXR71767

10. dimethylallyl-diphosphate:leachianone-G 2-dimethylallyltransferase (LCNGDMAT)
   Dimethylallyl diphosphate + Leachianone G <=> Diphosphate + Sophoraflavanone G  (cytosol)
   Genes: B571_RS49240

11. dimethylallyl-diphosphate:naringenin 8-dimethylallyltransferase (NGNDMAT)
   Dimethylallyl diphosphate + Naringenin <=> Flavaprenin + Diphosphate  (cytosol)
   Genes: B571_RS32825 or WP_000139639.1

12. 1-hydroxy-2-methyl-2-(E)-butenyl 4-diphosphate reductase (ipdp) (IPDPS), EC 1.17.1.2
   1-hydroxy-2-methyl-2-(E)-butenyl 4-diphosphate + H+ + NADH => H2O + Isopentenyl diphosphate + NAD+  (cytosol)
   Genes: B571_RS41305 or WP_001166422.1
   MetaNetX MNXR55660

13. geranylgeranyltranstransferase (GGTT), EC 2.5.1.81
   2-trans,6-trans,10-trans-geranylgeranyl diphosphate(3-) + Isopentenyl diphosphate => all-trans-Pentaprenyl diphosphate + Diphosphate  (cytosol)
   Genes: B571_RS31840 or WP_001047354.1
   MetaNetX MNXR71442

14. trans-pentaprenyltranstransferase (PPTT), EC 2.5.1.90
   Isopentenyl diphosphate + all-trans-Pentaprenyl diphosphate => all-trans-Hexaprenyl diphosphate + Diphosphate  (cytosol)
   Genes: WP_001047354.1 or B571_RS31840
   MetaNetX MNXR74519

15. trans-hexaprenyltranstransferase (HEXTT), EC 2.5.1.30
   all-trans-Hexaprenyl diphosphate + Isopentenyl diphosphate => all-trans-Heptaprenyl diphosphate + Diphosphate  (cytosol)
   Genes: B571_RS31840 or WP_001047354.1
   MetaNetX MNXR69238

16. all-trans-Heptaprenyltransferase (HETT), EC 2.5.1.90
   all-trans-Heptaprenyl diphosphate + Isopentenyl diphosphate => all-trans-Octaprenyl diphosphate + Diphosphate  (cytosol)
   Genes: WP_001047354.1 or B571_RS31840
   MetaNetX MNXR74518

17. isopentenyl-diphosphateNAD(P)+ oxidoreductase (IPDPS2), EC 1.17.1.2
   1-hydroxy-2-methyl-2-(E)-butenyl 4-diphosphate + H+ + NADPH => H2O + Isopentenyl diphosphate + NADP+  (cytosol)
   Genes: B571_RS41305 or WP_001166422.1
   MetaNetX MNXR57060

18. S-prenyl-L-cysteine:oxygen oxidoreductase (PCYSOR)
   H2O + O2 + Prenyl-L-cysteine => L-cysteine + Hydrogen peroxide + Prenal  (cytosol)
   Genes: WP_000051472.1

19. solanesyl-diphosphate:4-hydroxybenzoate nonaprenyltransferase (SDPNPT)
   4-hydroxybenzoate + all-trans-Nonaprenyl diphosphate; solanesyl diphosphate <=> Nonaprenyl-4-hydroxybenzoate + Diphosphate  (cytosol)
   Genes: B571_RS33855